Gut microbiome atlas model msp_0076: Glyoxylate and dicarboxylate metabolism
Organism: Blautia wexlerae (metagenomic species pangenome msp_0076)
8 reactions.
The model file names no subsystems; reactions are grouped by the subsystem or pathway that their identifiers have in BiGG, VMH, KEGG or MetaCyc, so a group may be only a fragment of its pathway.

- Tartrate -> H2O + Oxaloacetate in the cytosol. (R,R)-Tartrate hydro-lyase (EC 4.2.1.32, 4.2.1.81), no gene assigned.
- NAD + Formate -> NADH + CO2 in the cytosol. Formate:NAD+ oxidoreductase (EC 1.2.1.2), no gene assigned.
- H2O + 2-Phosphoglycolate -> Phosphate + H+ + Glycolate in the cytosol. 2-Phosphoglycolate phosphohydrolase (EC 3.1.3.18), no gene assigned.
- O2 + Glycolate -> H2O2 + Glyoxalate in the cytosol. (S)-2-Hydroxy-acid:oxygen 2-oxidoreductase (EC 1.1.3.15), no gene assigned.
- NAD + 1,2-Ethanediol <-> NADH + H+ + Glycolaldehyde in the cytosol. Glycol:NAD+ oxidoreductase (EC 1.1.1.77), no gene assigned.
- H2O + NAD + Glycolaldehyde -> NADH + 2 H+ + Glycolate in the cytosol. glycolaldehyde:NAD+ oxidoreductase (EC 1.2.1.21), no gene assigned.
- NADPH + H+ + Acetoacetyl-CoA -> NADP + (R)-3-Hydroxybutanoyl-CoA in the cytosol. (R)-3-Hydroxybutanoyl-CoA:NADP+ oxidoreductase (EC 1.1.1.36), no gene assigned.
- 2-Oxoglutarate + L-Glutamine + 2 H+ + 2 Reducedferredoxin -> 2 L-Glutamate + 2 Oxidizedferredoxin in the cytosol. L-Glutamate:ferredoxin oxidoreductase (transaminating) (EC 1.4.7.1), no gene assigned.